Cardiolipin Biosynthesis CL(18:3(6Z,9Z,12Z)/20:1(13Z)/20:1(13Z)/22:0) (SMP0082098, PW083114)

Organism: Arabidopsis thaliana
Category: Metabolic

Steps
1. NADH + Dihydroxyacetone phosphate + Hydrogen Ion => NAD + Glycerol 3-phosphate; catalysed by Glycerol-3-phosphate dehydrogenase [NAD(+)], chloroplastic (DHAPRD)
2. gamma-Linolenoyl-CoA + Glycerol 3-phosphate => Coenzyme A + LPA(18:3(6Z,9Z,12Z)/0:0); catalysed by glycerol-3-phosphate acyltransferase 1 (GPAT1)
3. Paullinoyl-CoA + LPA(18:3(6Z,9Z,12Z)/0:0) => Coenzyme A + PA(18:3(6Z,9Z,12Z)/20:1(13Z)); catalysed by 1-acyl-sn-glycerol-3-phosphate acyltransferase 3 (LPAT3)
4. Transport: PA(18:3(6Z,9Z,12Z)/20:1(13Z)) [Mitochondrial Outer Membrane] => PA(18:3(6Z,9Z,12Z)/20:1(13Z)) [Mitochondrial Inner Membrane]
5. Cytidine triphosphate + PA(18:3(6Z,9Z,12Z)/20:1(13Z)) => CDP-DG(18:3(6Z,9Z,12Z)/20:1(13Z)) + Pyrophosphate; catalysed by Phosphatidate cytidylyltransferase 1 (CDS1); EC 2.7.7.41
6. CDP-DG(18:3(6Z,9Z,12Z)/20:1(13Z)) + Glycerol 3-phosphate => Cytidine monophosphate + PGP(18:3(6Z,9Z,12Z)/20:1(13Z)); catalysed by CDP-diacylglycerol--glycerol-3-phosphate 3-phosphatidyltransferase 1, chloroplastic (PGP1); EC 2.7.8.5
7. Water + PGP(18:3(6Z,9Z,12Z)/20:1(13Z)) => PG(18:3(6Z,9Z,12Z)/20:1(13Z)) + Phosphate; catalysed by Putative dual specificity protein phosphatase DSP8 (AT2G35680)
8. CDP-DG(20:1(13Z)/22:0) + PG(18:3(6Z,9Z,12Z)/20:1(13Z)) => CL(18:3(6Z,9Z,12Z)/20:1(13Z)/20:1(13Z)/22:0) + Cytidine monophosphate; catalysed by Cardiolipin synthase (CMP-forming), mitochondrial (CLS)

Linked pathways
Glycolysis via Dihydroxyacetone phosphate

Proteins
Cardiolipin synthase (CMP-forming), mitochondrial (CLS, Q93YW7); Phosphatidate cytidylyltransferase 1 (CDS1, O04928); 1-acyl-sn-glycerol-3-phosphate acyltransferase 3 (LPAT3, Q9SYC8); Putative dual specificity protein phosphatase DSP8 (AT2G35680, Q9ZQP1); glycerol-3-phosphate acyltransferase 1 (GPAT1, Q9SHJ5); CDP-diacylglycerol--glycerol-3-phosphate 3-phosphatidyltransferase 1, chloroplastic (PGP1, O80952); Glycerol-3-phosphate dehydrogenase [NAD(+)] 1, chloroplastic (DHAPRD, Q9SCX9)

Metabolites
CDP-DG(18:3(6Z,9Z,12Z)/20:1(13Z)); CDP-DG(20:1(13Z)/22:0); CL(18:3(6Z,9Z,12Z)/20:1(13Z)/20:1(13Z)/22:0); Coenzyme A; Cytidine monophosphate; Cytidine triphosphate; Dihydroxyacetone phosphate; Glycerol 3-phosphate; Hydrogen Ion; LPA(18:3(6Z,9Z,12Z)/0:0); NAD; NADH; PA(18:3(6Z,9Z,12Z)/20:1(13Z)); PG(18:3(6Z,9Z,12Z)/20:1(13Z)); PGP(18:3(6Z,9Z,12Z)/20:1(13Z)); Paullinoyl-CoA; Phosphate; Pyrophosphate; Water; gamma-Linolenoyl-CoA

Summary
Cardiolipin (CL) is an important component of the inner mitochondrial membrane, and it is essential for the optimal function of numerous enzymes that are involved in mitochondrial energy metabolism (Wikipedia). Cardiolipin biosynthesis occurs mainly in the mitochondria. All membrane-localized enzymes are coloured dark green in the image. First, dihydroxyacetone phosphate (or glycerone phosphate) from glycolysis is used by the chloroplastic enzyme glycerol-3-phosphate dehydrogenase [NAD(+)] to synthesize sn-glycerol 3-phosphate. Second, the mitochondrial enzyme glycerol-3-phosphate acyltransferase esterifies an acyl-group to the sn-1 position of sn-glycerol 3-phosphate to form 1-acyl-sn-glycerol 3-phosphate (lysophosphatidic acid or LPA). Third, the enzyme 1-acyl-sn-glycerol-3-phosphate acyltransferase converts LPA into phosphatidic acid (PA or 1,2-diacyl-sn-glycerol 3-phosphate) by esterifying an acyl-group to the sn-2 position of the glycerol backbone. PA is then transferred to the inner mitochondrial membrane to continue cardiolipin synthesis. Fourth, magnesium-dependent phosphatidate cytidylyltransferase catalyzes the conversion of PA into CDP-diacylglycerol. Fifth, CDP-diacylglycerol--glycerol-3-phosphate 3-phosphatidyltransferase synthesizes phosphatidylglycerophosphate (PGP). Sixth, phosphatidylglycerophosphatase and protein-tyrosine phosphatase dephosphorylates PGP to form phosphatidylglycerol (PG). Last, cardiolipin synthase catalyzes the synthesis of cardiolipin by transferring a phosphatidyl group from a second CDP-diacylglycerol to PG. It requires a divalent metal cation cofactor.